Cell Envelope Biosynthesis in an organism or community that the file does not name
Subsystem of P1_D1 (Mvgnu/glyclact), a genome-scale metabolic model of an organism or community that the file does not name. It holds 53 reactions and 38 genes.
The model file names no subsystems; reactions are grouped by the subsystem or pathway that their identifiers have in BiGG, VMH, KEGG or MetaCyc, so a group may be only a fragment of its pathway.

reaction | equation | compartment | EC | gene rule | PMID
3-hydroxyacyl-[acyl-carrier-protein] dehydratase (n-C8:0) | (R)-3-Hydroxyoctanoyl-[acyl-carrier protein] => H2O + Trans-Oct-2-enoyl-[acyl-carrier protein] | cytosol | 2.3.1.-, 2.3.1.85, 2.3.1.86, 4.2.1.58, 4.2.1.59, 4.2.1.61 | LEKOLBFH_00507 or LEKOLBFH_03046 | -
Enoyl-[acyl-carrier-protein] reductase (NADH) (n-C8:0) | H+ + Nicotinamide adenine dinucleotide - reduced + Trans-Oct-2-enoyl-[acyl-carrier protein] => Nicotinamide adenine dinucleotide + Octanoyl-ACP (n-C8:0ACP) | cytosol | 2.3.1.- | LEKOLBFH_02165 | -
Fatty-acyl-ACP hydrolase | H2O + Octanoyl-ACP (n-C8:0ACP) => Acyl carrier protein + H+ + Octanoate (n-C8:0) | cytosol | 3.1.2.21 | LEKOLBFH_01127 | -
Acyl-[acyl-carrier-protein] synthetase  (n-C14:1) | Acyl carrier protein + ATP + Tetradecenoate (n-C14:1) => AMP + Diphosphate + Cis-tetradec-7-enoyl-[acyl-carrier protein] (n-C14:1) | cytosol | 6.2.1.20 | LEKOLBFH_02236 or (LEKOLBFH_00374 and LEKOLBFH_03458) | -
Fatty-acyl-ACP hydrolase | H2O + Cis-tetradec-7-enoyl-[acyl-carrier protein] (n-C14:1) => Acyl carrier protein + H+ + Tetradecenoate (n-C14:1) | cytosol | 3.1.2.14 | LEKOLBFH_01127 | -
Acyl-[acyl-carrier-protein] synthetase  (n-C16:1) | Acyl carrier protein + ATP + Hexadecenoate (n-C16:1) => AMP + Cis-hexadec-9-enoyl-[acyl-carrier protein] (n-C16:1) + Diphosphate | cytosol | - | LEKOLBFH_02236 or (LEKOLBFH_00374 and LEKOLBFH_03458) | -
Fatty-acyl-ACP hydrolase | H2O + Cis-hexadec-9-enoyl-[acyl-carrier protein] (n-C16:1) => Acyl carrier protein + H+ + Hexadecenoate (n-C16:1) | cytosol | 3.1.2.14 | LEKOLBFH_01127 | -
Acyl-[acyl-carrier-protein] synthetase  (n-C12:0) | Acyl carrier protein + ATP + Dodecanoate (n-C12:0) => AMP + Dodecanoyl-ACP (n-C12:0ACP) + Diphosphate | cytosol | 6.2.1. | LEKOLBFH_02236 or (LEKOLBFH_00374 and LEKOLBFH_03458) | -
Fatty-acyl-ACP hydrolase | Dodecanoyl-ACP (n-C12:0ACP) + H2O => Acyl carrier protein + Dodecanoate (n-C12:0) + H+ | cytosol | 3.1.2.21 | LEKOLBFH_01127 | -
Acyl-[acyl-carrier-protein] synthetase  (n-C8:0) | Acyl carrier protein + ATP + Octanoate (n-C8:0) => AMP + Octanoyl-ACP (n-C8:0ACP) + Diphosphate | cytosol | 6.2.1. | LEKOLBFH_02236 or (LEKOLBFH_00374 and LEKOLBFH_03458) | -
Enoyl-[acyl-carrier-protein] reductase (NADPH) (n-C8:0) | H+ + Nicotinamide adenine dinucleotide phosphate - reduced + Trans-Oct-2-enoyl-[acyl-carrier protein] => Nicotinamide adenine dinucleotide phosphate + Octanoyl-ACP (n-C8:0ACP) | cytosol | 2.3.1.86 | LEKOLBFH_02165 | -
D-alanine-D-alanine ligase (reversible) | 2 D-Alanine + ATP <=> ADP + D-Alanyl-D-alanine + H+ + Phosphate | cytosol | 6.3.2.4 | LEKOLBFH_01156 or LEKOLBFH_03132 or LEKOLBFH_03133 | -
UDP-N-acetylmuramoyl-L-alanyl-D-glutamyl-meso-2,6-diaminopimeloyl-D-alanyl-D-alanine synthetase | D-Alanyl-D-alanine + ATP + UDP-N-acetylmuramoyl-L-alanyl-D-gamma-glutamyl-meso-2,6-diaminopimelate => ADP + H+ + Phosphate + UDP-N-acetylmuramoyl-L-alanyl-D-glutamyl-meso-2,6-diaminopimeloyl-D-alanyl-D-alanine | cytosol | 6.3.2.10 | LEKOLBFH_03139 | -
Phospho-N-acetylmuramoyl-pentapeptide-transferase (meso-2,6-diaminopimelate) | Undecaprenyl phosphate + UDP-N-acetylmuramoyl-L-alanyl-D-glutamyl-meso-2,6-diaminopimeloyl-D-alanyl-D-alanine => Undecaprenyl-diphospho-N-acetylmuramoyl-L-alanyl-D-glutamyl-meso-2,6-diaminopimeloyl-D-alanyl-D-alanine + UMP | cytosol | 2.7.8.13 | LEKOLBFH_03138 | -
UDP-N-acetylglucosamine-N-acetylmuramyl-(pentapeptide)pyrophosphoryl-undecaprenol N-acetylglucosamine transferase | UDP-N-acetyl-D-glucosamine + Undecaprenyl-diphospho-N-acetylmuramoyl-L-alanyl-D-glutamyl-meso-2,6-diaminopimeloyl-D-alanyl-D-alanine => H+ + Undecaprenyl-diphospho-N-acetylmuramoyl-(N-acetylglucosamine)-L-ala-D-glu-meso-2,6-diaminopimeloyl-D-ala-D-ala + UDP | cytosol | 2.4.1.227 | LEKOLBFH_03135 | -
Ethanolamine ammonia-lyase | Ethanolamine => Acetaldehyde + Ammonium | cytosol | 4.3.1.7 | LEKOLBFH_03298 or (LEKOLBFH_03297 and LEKOLBFH_03298) | -
Fatty-acid-CoA ligase (decanoate transport via vectoral Co-A coupling) | ATP [cytosol] + Coenzyme A [cytosol] + Decanoate (n-C10:0) [periplasm] + H+ [periplasm] => AMP [cytosol] + Decanoyl-CoA (n-C10:0CoA) [cytosol] + H+ [cytosol] + Diphosphate [cytosol] | several | - | LEKOLBFH_00077 or LEKOLBFH_02716 | -
Fatty-acid-CoA thioesterase (decanoate) | Decanoyl-CoA (n-C10:0CoA) + H2O => Coenzyme A + Decanoate (n-C10:0) + H+ | cytosol | 3.1.2.2 | LEKOLBFH_01072 | -
Fatty-acid-CoA ligase (dodecanoate transport via vectoral Co-A coupling) | ATP [cytosol] + Coenzyme A [cytosol] + Dodecanoate (n-C12:0) [periplasm] + H+ [periplasm] => AMP [cytosol] + Dodecanoyl-CoA (n-C12:0CoA) [cytosol] + H+ [cytosol] + Diphosphate [cytosol] | several | - | LEKOLBFH_00077 or LEKOLBFH_02716 | -
Fatty-acid-CoA thioesterase (dodecanoate) | Dodecanoyl-CoA (n-C12:0CoA) + H2O => Coenzyme A + Dodecanoate (n-C12:0) + H+ | cytosol | 3.1.2.2 | LEKOLBFH_01072 | -
Fatty-acid-CoA ligase (tetradecanoate transport via vectoral Co-A coupling) | ATP [cytosol] + Coenzyme A [cytosol] + H+ [periplasm] + Tetradecanoate (n-C14:0) [periplasm] => AMP [cytosol] + H+ [cytosol] + Diphosphate [cytosol] + Tetradecanoyl-CoA (n-C14:0CoA) [cytosol] | several | - | LEKOLBFH_00077 or LEKOLBFH_02716 | -
Fatty-acid-CoA thioesterase (tetradecanoate) | H2O + Tetradecanoyl-CoA (n-C14:0CoA) => Coenzyme A + H+ + Tetradecanoate (n-C14:0) | cytosol | 3.1.2.2 | LEKOLBFH_01072 or LEKOLBFH_02129 | -
Fatty-acid-CoA ligase (tetradecenoate transport via vectoral Co-A coupling) | ATP [cytosol] + Coenzyme A [cytosol] + H+ [periplasm] + Tetradecenoate (n-C14:1) [periplasm] => AMP [cytosol] + H+ [cytosol] + Diphosphate [cytosol] + Tetradecenoyl-CoA (n-C14:1CoA) [cytosol] | several | - | LEKOLBFH_00077 or LEKOLBFH_02716 | -
Fatty-acid-CoA thioesterase (tetradecenoate) | H2O + Tetradecenoyl-CoA (n-C14:1CoA) => Coenzyme A + H+ + Tetradecenoate (n-C14:1) | cytosol | - | LEKOLBFH_01072 | -
Fatty-acid-CoA ligase (hexadecanoate transport via vectoral Co-A coupling) | ATP [cytosol] + Coenzyme A [cytosol] + H+ [periplasm] + Hexadecanoate (n-C16:0) [periplasm] => AMP [cytosol] + H+ [cytosol] + Palmitoyl-CoA (n-C16:0CoA) [cytosol] + Diphosphate [cytosol] | several | - | LEKOLBFH_00077 or LEKOLBFH_02716 | -
Fatty-acid-CoA thioesterase (hexadecanoate) | H2O + Palmitoyl-CoA (n-C16:0CoA) => Coenzyme A + H+ + Hexadecanoate (n-C16:0) | cytosol | 3.1.2.2, 3.1.2.22 | LEKOLBFH_01072 or LEKOLBFH_02129 | -
Fatty-acid-CoA ligase (hexadecenoate transport via vectoral Co-A coupling) | ATP [cytosol] + Coenzyme A [cytosol] + H+ [periplasm] + Hexadecenoate (n-C16:1) [periplasm] => AMP [cytosol] + H+ [cytosol] + Hexadecenoyl-CoA (n-C16:1CoA) [cytosol] + Diphosphate [cytosol] | several | - | LEKOLBFH_00077 or LEKOLBFH_02716 | -
Fatty-acid-CoA thioesterase (hexadecenoate) | H2O + Hexadecenoyl-CoA (n-C16:1CoA) => Coenzyme A + H+ + Hexadecenoate (n-C16:1) | cytosol | - | LEKOLBFH_01072 or LEKOLBFH_02129 | -
Fatty-acid-CoA ligase (octadecanoate transport via vectoral Co-A coupling) | ATP [cytosol] + Coenzyme A [cytosol] + H+ [periplasm] + Octadecanoate (n-C18:0) [periplasm] => AMP [cytosol] + H+ [cytosol] + Diphosphate [cytosol] + Stearoyl-CoA (n-C18:0CoA) [cytosol] | several | - | LEKOLBFH_00077 or LEKOLBFH_02716 | -
Fatty-acid-CoA thioesterase (octadecanoate) | H2O + Stearoyl-CoA (n-C18:0CoA) => Coenzyme A + H+ + Octadecanoate (n-C18:0) | cytosol | 3.1.2.2 | LEKOLBFH_01072 | -
Fatty-acid-CoA ligase (octadecenoate transport via vectoral Co-A coupling) | ATP [cytosol] + Coenzyme A [cytosol] + H+ [periplasm] + Octadecenoate (n-C18:1) [periplasm] => AMP [cytosol] + H+ [cytosol] + Octadecenoyl-CoA (n-C18:1CoA) [cytosol] + Diphosphate [cytosol] | several | - | LEKOLBFH_00077 or LEKOLBFH_02716 | -
Fatty-acid-CoA thioesterase (octadecenoate) | H2O + Octadecenoyl-CoA (n-C18:1CoA) => Coenzyme A + H+ + Octadecenoate (n-C18:1) | cytosol | - | LEKOLBFH_01072 | -
Fatty-acid-CoA ligase (hexanoate transport via vectoral Co-A coupling) | ATP [cytosol] + Coenzyme A [cytosol] + H+ [periplasm] + Hexanoate (n-C6:0) [periplasm] => AMP [cytosol] + H+ [cytosol] + Hexanoyl-CoA (n-C6:0CoA) [cytosol] + Diphosphate [cytosol] | several | - | LEKOLBFH_00077 or LEKOLBFH_02716 | -
Fatty-acid-CoA thioesterase (hexanoate) | H2O + Hexanoyl-CoA (n-C6:0CoA) => Coenzyme A + H+ + Hexanoate (n-C6:0) | cytosol | - | LEKOLBFH_01072 | -
Fatty-acid-CoA ligase (octanoate transport via vectoral Co-A coupling) | ATP [cytosol] + Coenzyme A [cytosol] + H+ [periplasm] + Octanoate (n-C8:0) [periplasm] => AMP [cytosol] + H+ [cytosol] + Octanoyl-CoA (n-C8:0CoA) [cytosol] + Diphosphate [cytosol] | several | - | LEKOLBFH_00077 or LEKOLBFH_02716 | -
Fatty-acid-CoA thioesterase (octanoate) | H2O + Octanoyl-CoA (n-C8:0CoA) => Coenzyme A + H+ + Octanoate (n-C8:0) | cytosol | - | LEKOLBFH_01072 | -
Glucosamine-1-phosphate N-acetyltransferase | Acetyl-CoA + D-Glucosamine 1-phosphate => N-Acetyl-D-glucosamine 1-phosphate + Coenzyme A + H+ | cytosol | 2.3.1.157, 2.3.1.4 | LEKOLBFH_01751 or LEKOLBFH_04220 | -
UDP-N-acetylglucosamine diphosphorylase | N-Acetyl-D-glucosamine 1-phosphate + H+ + UTP => Diphosphate + UDP-N-acetyl-D-glucosamine | cytosol | 2.7.7.23 | LEKOLBFH_01751 or LEKOLBFH_04220 | -
UDP-N-acetylglucosamine 1-carboxyvinyltransferase | Phosphoenolpyruvate + UDP-N-acetyl-D-glucosamine => Phosphate + UDP-N-acetyl-3-O-(1-carboxyvinyl)-D-glucosamine | cytosol | 2.5.1.7 | LEKOLBFH_03995 | -
UDP-N-acetylenolpyruvoylglucosamine reductase | H+ + Nicotinamide adenine dinucleotide phosphate - reduced + UDP-N-acetyl-3-O-(1-carboxyvinyl)-D-glucosamine => Nicotinamide adenine dinucleotide phosphate + UDP-N-acetylmuramate | cytosol | 1.3.1.98 | LEKOLBFH_04790 | -
UDP-N-acetylmuramoyl-L-alanine synthetase | L-Alanine + ATP + UDP-N-acetylmuramate => ADP + H+ + Phosphate + UDP-N-acetylmuramoyl-L-alanine | cytosol | 6.3.2.8 | LEKOLBFH_03134 | -
UDP-N-acetylmuramoyl-L-alanyl-D-glutamate synthetase | ATP + D-Glutamate + UDP-N-acetylmuramoyl-L-alanine => ADP + H+ + Phosphate + UDP-N-acetylmuramoyl-L-alanyl-D-glutamate | cytosol | 6.3.2.9 | LEKOLBFH_03137 | -
UDP-N-acetylmuramoyl-L-alanyl-D-glutamyl-meso-2,6-diaminopimelate synthetase | Meso-2,6-Diaminoheptanedioate + ATP + UDP-N-acetylmuramoyl-L-alanyl-D-glutamate => ADP + H+ + Phosphate + UDP-N-acetylmuramoyl-L-alanyl-D-gamma-glutamyl-meso-2,6-diaminopimelate | cytosol | 6.3.2.13 | LEKOLBFH_03140 | -
UTP-glucose-1-phosphate uridylyltransferase (irreversible) | D-Glucose 1-phosphate + H+ + UTP => Diphosphate + UDPglucose | cytosol | 2.7.7.64, 2.7.7.9 | LEKOLBFH_02113 or (LEKOLBFH_02113 and LEKOLBFH_04781) | -
Glutamine-fructose-6-phosphate transaminase | D-Fructose 6-phosphate + L-Glutamine => D-Glucosamine 6-phosphate + L-Glutamate | cytosol | 2.6.1.16 | LEKOLBFH_01750 | -
Phosphoglucosamine mutase | D-Glucosamine 1-phosphate <=> D-Glucosamine 6-phosphate | cytosol | 5.4.2.10 | LEKOLBFH_04009 | -
Glutamate racemase | D-Glutamate <=> L-Glutamate | cytosol | 5.1.1.3 | LEKOLBFH_04199 | -
Myo-inositol 1-phosphatase | H2O + 1D-myo-Inositol 1-phosphate => Myo-Inositol + Phosphate | cytosol | 3.1.3.25 | LEKOLBFH_03378 | -
Undecaprenyl-diphosphatase | H2O + Undecaprenyl diphosphate => H+ + Phosphate + Undecaprenyl phosphate | cytosol | - | LEKOLBFH_00644 or LEKOLBFH_02154 or LEKOLBFH_03833 | -
Undecaprenyl phosphate transport (external to cytoplasm) | Undecaprenyl phosphate [extracellular space] => Undecaprenyl phosphate [cytosol] | several | - | - | -
GDP-mannose mannosyl hydrolase | GDP-D-mannose + H2O => GDP + H+ + D-Mannose | cytosol | - | LEKOLBFH_02103 | -
GDP-mannose phyrophosphatase | GDP-D-mannose + H2O => GMP + 2 H+ + D-Mannose 1-phosphate | cytosol | 3.6.1.-, 3.6.1.21 | LEKOLBFH_03314 | -
Mannose-1-phosphate guanylyltransferase (GDP) | GDP + H+ + D-Mannose 1-phosphate => GDP-D-mannose + Phosphate | cytosol | 2.7.7.22 | LEKOLBFH_02105 | -

Genes: LEKOLBFH_00507, LEKOLBFH_03046, LEKOLBFH_02236, LEKOLBFH_00374, LEKOLBFH_03458, LEKOLBFH_01156, LEKOLBFH_03132, LEKOLBFH_03133, LEKOLBFH_02165, LEKOLBFH_03298, LEKOLBFH_03297, LEKOLBFH_01127, LEKOLBFH_01072, LEKOLBFH_02129, LEKOLBFH_00077, LEKOLBFH_02716, LEKOLBFH_01751, LEKOLBFH_04220, LEKOLBFH_02113, LEKOLBFH_04781, LEKOLBFH_02103, LEKOLBFH_03314, LEKOLBFH_01750, LEKOLBFH_04199, LEKOLBFH_02105, LEKOLBFH_03378, LEKOLBFH_03138, LEKOLBFH_04009, LEKOLBFH_03140, LEKOLBFH_03995, LEKOLBFH_03135, LEKOLBFH_03137, LEKOLBFH_03134, LEKOLBFH_04790, LEKOLBFH_00644, LEKOLBFH_02154, LEKOLBFH_03833, LEKOLBFH_03139